Terpenoid backbone biosynthesis in an organism or community that the file does not name
Subsystem of coreModel_gimme (diCenzo-GC/Tn-Core), a genome-scale metabolic model of an organism or community that the file does not name. It holds 12 reactions and 6 genes.
The model file names no subsystems; reactions are grouped by the subsystem or pathway that their identifiers have in BiGG, VMH, KEGG or MetaCyc, so a group may be only a fragment of its pathway.

reaction | equation | compartment | EC | gene rule | PMID
isopentenyl-diphosphate:NAD(P)+ oxidoreductase | H+ + NADPH + 1-Hydroxy-2-methyl-2-butenyl 4-diphosphate => H2O + NADP + Isopentenyldiphosphate | cytosol | 1.17.1.2 | smc00016 | -
Geranyl-diphosphate:isopentenyl-diphosphate geranyltrans-transferase | Isopentenyldiphosphate + Geranyldiphosphate => PPi + Farnesyldiphosphate | cytosol | 2.5.1.10 | smc03884 | -
Undecaprenyl diphosphate synthase | 8 Isopentenyldiphosphate + Farnesyldiphosphate => 8 PPi + Bactoprenyl diphosphate | cytosol | 2.5.1.31 | smc02097 | -
Hexaprenyl-pyrophosphate-synthase | 3 Isopentenyldiphosphate + Farnesyldiphosphate => 3 PPi + all-trans-Hexaprenyl diphosphate | cytosol | 2.5.1.83 | unknown gene | -
Dimethylallyl-diphosphate:isopentenyl-diphosphate | Isopentenyldiphosphate + DMAPP => PPi + Geranyldiphosphate | cytosol | 2.5.1.1 | smc03884 | -
dimethyallyl diphosphate:NADP+ oxidoreductase | H+ + NADPH + 1-Hydroxy-2-methyl-2-butenyl 4-diphosphate => H2O + NADP + DMAPP | cytosol | 1.17.1.2 | smc00016 | -
1-Deoxy-D-xylulose-5-phosphate isomeroreductase | NADP + 2-C-methyl-D-erythritol4-phosphate <=> H+ + NADPH + 1-deoxy-D-xylulose5-phosphate | cytosol | 1.1.1.267 | smc03105 | -
1-hydroxy-2-methyl-2-(E)-butenyl 4-diphosphate reductase (ipdp) | H+ + NADH + 1-Hydroxy-2-methyl-2-butenyl 4-diphosphate => H2O + NAD + Isopentenyldiphosphate | cytosol | 1.17.1.2 | smc00016 | -
1-hydroxy-2-methyl-2-(E)-butenyl 4-diphosphate reductase (dmpp) | H+ + NADH + 1-Hydroxy-2-methyl-2-butenyl 4-diphosphate => H2O + NAD + DMAPP | cytosol | 1.17.1.2 | smc00016 | -
CTP: 2-C-Methyl-D-erythritol 4-phosphate cytidylyltransferase | CTP + 2-C-methyl-D-erythritol4-phosphate <=> PPi + 4--cytidine5-diphospho-2-C-methyl-D-erythritol | cytosol | 2.7.7.60 | smc01040 | -
ATP: 4-(Cytidine 5'-diphospho)-2-C-methyl-D-erythritol | ATP + 4--cytidine5-diphospho-2-C-methyl-D-erythritol <=> ADP + 2-phospho-4--cytidine5-diphospho-2-C-methyl-D-erythritol | cytosol | 2.7.1.148 | smc00862 | -
2-Phospho-4-(cytidine 5'-diphospho)-2-C-methyl-D-erythritol | 2-phospho-4--cytidine5-diphospho-2-C-methyl-D-erythritol <=> 2-C-methyl-D-erythritol2-4-cyclodiphosphate + CMP | cytosol | 4.6.1.12 | smc01040 | -